Histidine metabolism in Campylobacter coli 37 05
Subsystem of AGORA2 Campylobacter coli 37 05, a genome-scale metabolic model of Campylobacter coli 37 05, version 2.01. It holds 15 reactions and 14 genes.

1. ATP phosphoribosyltransferase, EC 2.4.2.17
   ATP + 5-Phospho-alpha-D-ribose 1-diphosphate -> Diphosphate + 1-(5-Phosphoribosyl)-ATP  (cytosol)
   Genes: 887301.3.561_1.peg

2. phosphoribosyl-ATP pyrophosphatase, EC 3.6.1.31
   Water + 1-(5-Phosphoribosyl)-ATP -> proton + Diphosphate + 1-(5-Phosphoribosyl)-AMP  (cytosol)
   Genes: 887301.3.567_5_4.peg

3. phosphoribosyl-AMP cyclohydrolase, EC 3.5.4.19
   Water + 1-(5-Phosphoribosyl)-AMP -> 1-(5-Phosphoribosyl)-5-[(5-phosphoribosylamino)methylideneamino]imidazole-4-carboxamide  (cytosol)
   Genes: 887301.3.567_5_4.peg

4. 1-(5-phosphoribosyl)-5-[(5-phosphoribosylamino)methylideneamino)imidazole-4-carboxamide isomerase, EC 5.3.1.16
   1-(5-Phosphoribosyl)-5-[(5-phosphoribosylamino)methylideneamino]imidazole-4-carboxamide <-> 5-[(5-phospho-1-deoxyribulos-1-ylamino)methylideneamino]-1-(5-phosphoribosyl)imidazole-4-carboxamide  (cytosol)
   Genes: 887301.3.565_6.peg

5. Imidazole-glycerol-3-phosphate synthase, EC 2.4.2.-
   L-glutamine + 5-[(5-phospho-1-deoxyribulos-1-ylamino)methylideneamino]-1-(5-phosphoribosyl)imidazole-4-carboxamide -> 5-Amino-1-(5-Phospho-D-ribosyl)imidazole-4-carboxamide + D-erythro-1-(Imidazol-4-yl)glycerol 3-phosphate + L-glutamate + proton  (cytosol)
   Genes: 887301.3.1721_7.peg or 887301.3.564_7.peg

6. imidazoleglycerol-phosphate dehydratase, EC 4.2.1.19
   D-erythro-1-(Imidazol-4-yl)glycerol 3-phosphate -> Water + 3-(Imidazol-4-yl)-2-oxopropyl phosphate  (cytosol)
   Genes: 887301.3.563_11_8.peg

7. Histidinol-phosphate aminotransferase (EC 2.6.1.9)
   2-Oxoglutarate + L-Histidinol phosphate <-> L-glutamate + 3-(Imidazol-4-yl)-2-oxopropyl phosphate  (cytosol)
   Genes: 887301.3.1552_9.peg

8. formimidoylglutamase, EC 3.5.3.8
   N-Formimidoyl-L-glutamate + Water + proton -> Formamide + L-glutamate  (cytosol)
   Genes: CCO74_RS01110

9. histidinol-phosphatase, EC 3.1.3.15
   Water + L-Histidinol phosphate -> L-Histidinol + hydrogenphosphate  (cytosol)
   Genes: 887301.3.563_11_8.peg

10. histidinol dehydrogenase, EC 1.1.1.23
   Water + L-Histidinol + 2 Nicotinamide adenine dinucleotide -> 3 proton + L-histidine + 2 Nicotinamide adenine dinucleotide - reduced  (cytosol)
   Genes: 887301.3.562_15.peg

11. L-histidinol:NAD+ oxidoreductase
   L-Histidinol + Nicotinamide adenine dinucleotide <-> proton + L-Histidinal + Nicotinamide adenine dinucleotide - reduced  (cytosol)
   Genes: (WP_002822480.1 or CCO74_RS06265) or (CCO74_RS06265 or WP_002822480.1)

12. L-histidinal:NAD+ oxidoreductase
   Water + L-Histidinal + Nicotinamide adenine dinucleotide -> 2 proton + L-histidine + Nicotinamide adenine dinucleotide - reduced  (cytosol)
   Genes: (CCO74_RS06265 or WP_002822480.1) or (CCO74_RS06265 or WP_002822480.1)

13. Imidazole Acetaldeyde Dehydrogenase, EC 1.2.1.3
   Water + imidazole-4-acetaldehyde + Nicotinamide adenine dinucleotide -> 2 proton + imidazol-4-ylacetate + Nicotinamide adenine dinucleotide - reduced  (cytosol)
   Genes: aldA

14. iad[c] amidohydrolase, EC 3.5.1.4
   Water + Indole-3-acetamide -> indole-3-acetate + Ammonium  (cytosol)
   Genes: CCO74_RS01135

15. N-Formyl-L-aspartate amidohydrolase
   Water + N-Formyl-L-aspartate <-> L-aspartate + Formate  (cytosol)
   Genes: CCO74_RS03970